Threonine and Lysine Metabolism in an organism or community that the file does not name
Subsystem of YK0002 (franciscozorrilla/melanie_screen_GEMs), a genome-scale metabolic model of an organism or community that the file does not name. It holds 13 reactions and 16 genes.
The model file names no subsystems; reactions are grouped by the subsystem or pathway that their identifiers have in BiGG, VMH, KEGG or MetaCyc, so a group may be only a fragment of its pathway.

1. Aspartate kinase, EC 2.7.2.4
   L-Aspartate + ATP <=> 4-Phospho-L-aspartate + ADP  (cytosol)
   Genes: NZ_CP030105_1_1621 or NZ_CP030105_1_452

2. Aspartate-semialdehyde dehydrogenase, EC 1.2.1.11
   L-Aspartate 4-semialdehyde + NADP+ + Phosphate <=> 4-Phospho-L-aspartate + H+ + NADPH  (cytosol)
   Genes: NZ_CP030105_1_1772

3. L-allo-threonine dehydrogenase, EC 1.1.1.381
   L-Allo-threonine + NADP+ <=> L-2-Amino-3-oxobutanoate + H+ + NADPH  (cytosol)
   Genes: NZ_CP030105_1_2147 or NZ_CP030105_1_2200 or NZ_CP030105_1_2986

4. Homoserine dehydrogenase (NADPH), EC 1.1.1.3
   L-Homoserine + NADP+ <=> L-Aspartate 4-semialdehyde + H+ + NADPH  (cytosol)
   Genes: NZ_CP030105_1_155 or NZ_CP030105_1_1747

5. Dihydrodipicolinate synthase
   L-Aspartate 4-semialdehyde + Pyruvate => 2,3-Dihydrodipicolinate + H+ + 2 H2O  (cytosol)
   Genes: NZ_CP030105_1_1464

6. Dihydrodipicolinate reductase (NADPH), EC 1.3.1.26
   2,3-Dihydrodipicolinate + H+ + NADPH => NADP+ + 2,3,4,5-Tetrahydrodipicolinate  (cytosol)
   Genes: NZ_CP030105_1_1271

7. Tetrahydrodipicolinate succinylase, EC 2.3.1.117
   H2O + Succinyl-CoA + 2,3,4,5-Tetrahydrodipicolinate => CoA + N-Succinyl-2-L-amino-6-oxoheptanedioate  (cytosol)

8. Succinyldiaminopimelate transaminase, EC 2.6.1.17
   2-Oxoglutarate + N-Succinyl-LL-2,6-diaminoheptanedioate <=> L-Glutamate + N-Succinyl-2-L-amino-6-oxoheptanedioate  (cytosol)

9. Homoserine kinase, EC 2.7.1.39
   ATP + L-Homoserine => ADP + H+ + O-Phospho-L-homoserine  (cytosol)
   Genes: NZ_CP030105_1_156

10. Threonine synthase, EC 4.2.3.1
   H2O + O-Phospho-L-homoserine => Phosphate + L-Threonine  (cytosol)
   Genes: NZ_CP030105_1_1918

11. Succinyl-diaminopimelate desuccinylase, EC 3.5.1.18
   H2O + N-Succinyl-LL-2,6-diaminoheptanedioate => LL-2,6-Diaminoheptanedioate + Succinate  (cytosol)
   Genes: NZ_CP030105_1_1311 or NZ_CP030105_1_717

12. Diaminopimelate epimerase, EC 5.1.1.7
   LL-2,6-Diaminoheptanedioate <=> Meso-2,6-Diaminoheptanedioate  (cytosol)
   Genes: NZ_CP030105_1_1512

13. Diaminopimelate decarboxylase, EC 4.1.1.20
   Meso-2,6-Diaminoheptanedioate + H+ => CO2 + L-Lysine  (cytosol)
   Genes: NZ_CP030105_1_1137